Lipoic Acid Metabolism (SMP0384091)

Organism: Escherichia coli O111:H- str. 11128
Category: Metabolite Pathway / Metabolic
Propagated by homology from SMP0000793

Summary
Lipoic acid metabolism starts with caprylic acid being introduced into the cytoplasm, however, no transporter has been identified yet. i) Once caprylic acid is in the cytoplasm, it can react with a holo-acp through an ATP-driven 2-acylglycerophosphoethanolamine acyltransferase/acyl-ACP synthetase resulting in pyrophosphate, AMP, and octanoyl-[acp]. The latter compound can also be obtained from palmitate biosynthesis. ii) Octanoyl-acp then interacts with a lipoyl-carrier protein L-lysine through an octanoyltransferase resulting in a hydrogen ion, a holo-acyl-acp, and an N6-(octanoyl)lysine. iii) N6-(octanoyl)lysine reacts with an S-adenosylmethionine, a sulfurated[sulfur carrier], and a reduced ferredoxin through a lipoate-protein ligase A, resulting in a 5-deoxyadenosine, an L-methionine, an unsulfurated [sulfur carrier], oxidized ferredoxin, and protein N6-(octanoyl)lysine. Caprylic acid can also interact with ATP and a lipoyl-carrier protein-L-lysine through a lipoate-protein ligase A resulting in an AMP, pyrophosphate, hydrogen ion, and protein N6-(octanoyl)lysine. The latter compound reacts with an S-adenosylmethionine, a sulfurated[sulfur carrier] and a reduced ferredoxin through a lipoate-protein ligase A, resulting in a 5-deoxyadenosine, an L-methionine, an unsulfurated [sulfur carrier], oxidized ferredoxin, and a protein N6-(octanoyl)lysine. R-Lipoic acid can be absorbed from the environment, as seen in studies by Morris TW. In this pathway, the lipoyl-protein ligase LplA utilizes pre-existing lipoate that has been imported from outside the cell, and thus catalyzes a salvage pathway. Lipoic acid interacts with ATP and hydrogen ion through a lipoyl-protein ligase A, resulting in a pyrophosphate and a lipoyl-AMP (lipoyl-adenylate). This compound then interacts with a lipoyl-carrier protein-L-lysine through a lipoate-protein ligase A resulting in an AMP, a hydrogen ion, and a protein N6-(lipoyl) lysine. It has been suggested that the conversion of octanoylated-domains into lipoylated ones described in this pathway may be a type of a repair pathway, activated only if the other lipoate biosynthetic pathways are malfunctioning.

References
PMID 8002607, PMID 8206909, PMID 7610040, PMID 8300626, PMID 9278503, PMID 16738553, PMID 8444795, PMID 8905232